Model Exported from COBRA Toolbox (hongzhonglu/yeast_GEM_multi_omics_analysis): Glutathione metabolism
Organism: Saccharomyces cerevisiae S288C
13 reactions and 19 genes.

- 2 glutathione + hydrogen peroxide => glutathione disulfide + 2 H2O in the cytoplasm. glutathione peroxidase, mitochondria, encoded by GRX5. rxnDirection curated (PR #227)
- H+ + hydrogen peroxide + TRX1 => 2 H2O + TRX1 disulphide in the cytoplasm. hydrogen peroxide reductase (thioredoxin), encoded by (TRX2 and AHP1) or (TRX1 and AHP1). MetaNetX ID curated (PR #220) | model.S(608,437) curated (PR #222)
- H+ + hydrogen peroxide + TRX1 => 2 H2O + TRX1 disulphide in the cytoplasm. thioredoxin, encoded by (TRX2 and DOT5) or (DOT5 and TRX1). MetaNetX ID curated (PR #220) | model.S(607,795) curated (PR #222)
- NADPH + TRX1 disulphide => NADP(+) + TRX1 in the cytoplasm. thioredoxin reductase (NADPH), encoded by (TRR1 and TRX2) or (TRR1 and TRX1) or TRR1. alternative MetaNetX ID MNXR137353 (PR #220) | model.S(601,796) curated (PR #222)
- H2O + R-S-Cysteinylglycine <=> L-glycine + S-Substituted L-cysteine in the cytoplasm. Cys-Gly metallodipeptidase DUG1 (EC 3.4.13.-) (Deficient in utilization of glutathione protein 1) (GSH degradosomal complex subunit DUG1), encoded by DUG1. added after new annotation (PR #142)
- ATP + L-gamma-glutamyl-L-cysteine + L-glycine => ADP + glutathione + H+ + phosphate in the cytoplasm. glutathione synthetase, encoded by GSH2.
- 2 glutathione + hydrogen peroxide => glutathione disulfide + 2 H2O in the cytoplasm. glutathione peridoxase, encoded by URE2 or GPX2 or GRX1 or GRX2 or HYR1 or GPX1. rxnDirection curated (PR #227)
- glutathione => L-cysteinylglycine + 5-oxo-L-proline in the cytoplasm. Glutathione-specific gamma-glutamylcyclotransferase (Gamma-GCG) (EC 4.3.2.-), encoded by GCG1. added after new annotation (PR #142)
- H2O + L-cysteinylglycine <=> L-cysteine + L-glycine in the cytoplasm. L-cysteinylglycine dipeptidase, encoded by DUG1. added after new annotation (PR #142)
- ATP + L-cysteine + L-glutamate => ADP + H+ + L-gamma-glutamyl-L-cysteine + phosphate in the cytoplasm. gamma-glutamylcysteine synthetase, encoded by GSH1.
- H2O + N-(4-oxoglutarate)-L-cysteinylglycine <=> 2-oxoglutarate + L-cysteinylglycine in the cytoplasm. Deaminated glutathione amidase (dGSH amidase) (EC 3.5.1.-) (Nitrilase homolog 1), encoded by NIT2. added after new annotation (PR #142)
- H2O + N-(4-oxoglutarate)-L-cysteinylglycine <=> 2-oxoglutarate + L-cysteinylglycine in the cytoplasm. Deaminated glutathione amidase (dGSH amidase) (EC 3.5.1.-) (Nitrilase homolog 1), encoded by NIT2. added after new annotation (PR #142)
- S-adenosylmethioninamine + cadaverine => 5'-S-methyl-5'-thioadenosine + H+ + aminopropylcadaverine in the cytoplasm. S-adenosylmethioninamine:cadaverine 3-aminopropyltransferase, encoded by SPE3 or SPE4. New rxns from databases curation (PR #304)